SRR9205748.asm1 (Gibbons-Lab/2021_microbiome_course_data): Anaplerotic Reactions
Organism: an organism or community that the file does not name
5 reactions and 5 genes.
The model file names no subsystems; reactions are grouped by the subsystem or pathway that their identifiers have in BiGG, VMH, KEGG or MetaCyc, so a group may be only a fragment of its pathway.

reaction | equation | compartment | EC | gene rule | PMID
ME1: Malic enzyme (NAD) | L-Malate + NAD+ -> CO2 + NADH + Pyruvate | cytosol | 1.1.1.38, 1.1.1.39 | k141_39_52 | -
ME2: Malic enzyme (NADP) | L-Malate + NADP+ -> CO2 + NADPH + Pyruvate | cytosol | 1.1.1.40 | k141_39_52 | -
PPA: Inorganic diphosphatase | H2O + Diphosphate -> H+ + 2 Phosphate | cytosol | 3.6.1.1 | k141_44_189 or k141_64_75 or k141_80_38 | -
PPA2: Inorganic triphosphatase | H2O + Inorganic triphosphate -> H+ + Phosphate + Diphosphate | cytosol | 3.6.1.25 | k141_44_189 | -
PPCK: Phosphoenolpyruvate carboxykinase | ATP + Oxaloacetate -> ADP + CO2 + Phosphoenolpyruvate | cytosol | 4.1.1.49 | k141_2_326 | -